A KEGG organism pathway
Organism: Rhodospirillum rubrum F11 (Prokaryotes > Bacteria > Alphaproteobacteria > Rhodospirillum)
The steps and any description are KEGG's general ones. This genome's genes are matched to them by orthology.

[Reactions]
* UDP-alpha-D-galactose <=> UDP-glucose. UDP-glucose <=> UDP-alpha-D-galactose (R00291, EC 5.1.3.2). Catalysed by UDP-glucose 4-epimerase: F11_04820, F11_15925.
* D-Tagatose 6-phosphate <=> D-Tagatose 1,6-bisphosphate. D-Tagatose 6-phosphate + ATP <=> D-Tagatose 1,6-bisphosphate + ADP (R03236, EC 2.7.1.11). Catalysed by ATP-dependent phosphofructokinase / diphosphate-dependent phosphofructokinase: F11_05395, F11_17460.
* alpha-D-Glucose <=> alpha-D-Glucose 6-phosphate. ATP + alpha-D-Glucose <=> ADP + alpha-D-Glucose 6-phosphate (R01786, EC 2.7.1.2). Catalysed by glucokinase: F11_12770.
* Sucrose => D-Glucose + D-Fructose. Sucrose + H2O <=> D-Fructose + D-Glucose (R00801, EC 3.2.1.20). Catalysed by alpha-glucosidase: F11_11795.
* D-Glucose 1-phosphate <=> UDP-glucose. UTP + D-Glucose 1-phosphate <=> Diphosphate + UDP-glucose (R00289, EC 2.7.7.9). Catalysed by UTP--glucose-1-phosphate uridylyltransferase: F11_10885.
* D-Glucose 1-phosphate <=> alpha-D-Glucose 6-phosphate (R00959, EC 5.4.2.2). Catalysed by phosphoglucomutase: F11_10875.

Name of this pathway: Galactose metabolism - Rhodospirillum rubrum F11
KEGG pathway rrf00052
Class: Metabolism > Carbohydrate metabolism
